Cardiolipin Biosynthesis CL(16:0/a-21:0/i-24:0/a-25:0) (SMP0495535)

Organism: Homo sapiens
Category: Metabolic

Description
Cardiolipin (CL) is an important component of the inner mitochondrial membrane where it constitutes about 20% of the total lipid composition. It is essential for the optimal function of numerous enzymes that are involved in mitochondrial energy metabolism (Wikipedia). Cardiolipin biosynthesis occurs mainly in the mitochondria, but there also exists an alternative synthesis route for CDP-diacylglycerol that takes place in the endoplasmic reticulum. This second route may supplement this pathway. All membrane-localized enzymes are coloured dark green in the image. First, dihydroxyacetone phosphate (or glycerone phosphate) from glycolysis is used by the cytosolic enzyme glycerol-3-phosphate dehydrogenase [NAD(+)] to synthesize sn-glycerol 3-phosphate. Second, the mitochondrial outer membrane enzyme glycerol-3-phosphate acyltransferase esterifies an acyl-group to the sn-1 position of sn-glycerol 3-phosphate to form 1-acyl-sn-glycerol 3-phosphate (lysophosphatidic acid or LPA). Third, the enzyme 1-acyl-sn-glycerol-3-phosphate acyltransferase converts LPA into phosphatidic acid (PA or 1,2-diacyl-sn-glycerol 3-phosphate) by esterifying an acyl-group to the sn-2 position of the glycerol backbone. PA is then transferred to the inner mitochondrial membrane to continue cardiolipin synthesis. Fourth, magnesium-dependent phosphatidate cytidylyltransferase catalyzes the conversion of PA into CDP-diacylglycerol. Fifth, CDP-diacylglycerol--glycerol-3-phosphate 3-phosphatidyltransferase synthesizes phosphatidylglycerophosphate (PGP). Sixth, phosphatidylglycerophosphatase and protein-tyrosine phosphatase dephosphorylates PGP to form phosphatidylglycerol (PG). Last, cardiolipin synthase catalyzes the synthesis of cardiolipin by transferring a phosphatidyl group from a second CDP-diacylglycerol to PG. It requires a divalent metal cation cofactor.

Proteins
Glycerol-3-phosphate dehydrogenase [NAD(+)], cytoplasmic (GPD1, P21695); 1-Acyl-sn-glycerol-3-phosphate acyltransferase epsilon (AGPAT5, Q9NUQ2); Phosphatidate cytidylyltransferase 2 (CDS2, O95674); CDP-diacylglycerol--glycerol-3-phosphate 3-phosphatidyltransferase, mitochondrial (PGS1, Q32NB8); Phosphatidylglycerophosphatase and protein-tyrosine phosphatase 1 (PTPMT1, Q8WUK0); Cardiolipin synthase (CRLS1, Q9UJA2); Glycerol-3-phosphate acyltransferase

Genes in the diagram
GPAM

Metabolites
Anteisoheneicosanoyl-CoA; CDP-DG(i-24:0/a-25:0); Coenzyme A; Cytidine monophosphate; Cytidine triphosphate; Dihydroxyacetone phosphate; Glycerol 3-phosphate; Hydrogen Ion; LysoPA(16:0/0:0); NAD; NADH; PG(16:0/16:0); Phosphate; Pyrophosphate; Water

Reactions among these elements
1. Dihydroxyacetone phosphate + NADH => Glycerol 3-phosphate + NAD; enzyme: Glycerol-3-phosphate dehydrogenase [NAD(+)], cytoplasmic (GPD1)

References
PMID 16678169, PMID 21173190, PMID 22409430, PMID 18238778, PMID 24549054, PMID 7772607, PMID 14702039, PMID 17974005